Riboflavin metabolism in Veillonella infantium
Subsystem of 1911679.3 (emmamglass/ProbioticsAndWomensHealth), a genome-scale metabolic model of Veillonella infantium. It holds 10 reactions and 11 genes.
The model file names no subsystems; reactions are grouped by the subsystem or pathway that their identifiers have in BiGG, VMH, KEGG or MetaCyc, so a group may be only a fragment of its pathway.
Gene identifiers with a prefix, such as vpr:Vpar_0952, appear to be sequence matches in KEGG and can belong to other species.

- D-Ribulose5-phosphate -> Formate + 3-4-dihydroxy-2-butanone4-phosphate + H+ in the cytosol. 3,4-Dihydroxy-2-butanone 4-phosphate synthase (EC 4.1.99.12), encoded by vpr:Vpar_0952.
- 4--1-D-Ribitylamino-5-aminouracil + 3-4-dihydroxy-2-butanone4-phosphate -> 2 H2O + Phosphate + H+ + 6-7-Dimethyl-8--1-D-ribityllumazine in the cytosol. 5-amino-6-(D-ribitylamino)uracil butanedionetransferase (EC 2.5.1.78), encoded by vdn:NCTC11831_00996.
- 2 6-7-Dimethyl-8--1-D-ribityllumazine + H+ -> 4--1-D-Ribitylamino-5-aminouracil + Riboflavin in the cytosol. 6,7-Dimethyl-8-(1-D-ribityl)lumazine:6,7-dimethyl-8-(1-D-ribityl) (EC 2.5.1.9), encoded by vdn:NCTC11831_00994.
- Riboflavin + ATP <-> ADP + FMN in the cytosol. ATP:riboflavin 5'-phosphotransferase (EC 2.7.1.26), encoded by sbr:SY1_23010 or vdn:NCTC11831_01161.
- ATP + FMN -> FAD + PPi in the cytosol. ATP:FMN adenylyltransferase (EC 2.7.7.2), encoded by sbr:SY1_23010 or vdn:NCTC11831_01161.
- H2O + FMN -> Phosphate + H+ + Riboflavin in the cytosol. Fmn Hydrolase (EC 3.1.3.-, 3.1.3.102, 3.1.3.2), encoded by hsw:Hsw_0070.
- GTP + 3 H2O -> 2,5-Diamino-6-(5'-phosphoribosylamino)-4-pyrimidineone + PPi + Formate + 3 H+ in the cytosol. GTP 7,8-8,9-dihydrolase (diphosphate-forming) (EC 3.5.4.25), encoded by vpr:Vpar_0952 or arn:CGK93_10245.
- H2O + H+ + 2,5-Diamino-6-(5'-phosphoribosylamino)-4-pyrimidineone -> 5-Amino-6--5-phosphoribosylaminouracil + NH3 in the cytosol. 2,5-Diamino-6-hydroxy-4-(5-phosphoribosylamino)-pyrimidine 2-aminohydrolase (EC 3.5.4.26), encoded by vdn:NCTC11831_00993.
- NADP + 5-Amino-6--5-phosphoribitylaminouracil <-> NADPH + H+ + 5-Amino-6--5-phosphoribosylaminouracil in the cytosol. 5-Amino-6-(5-Phosphoribitylamino)Uracil:Nadp+ 1'-Oxidoreductase (EC 1.1.1.193), encoded by vdn:NCTC11831_00993.
- 5-Amino-6--5-phosphoribitylaminouracil + H2O -> Phosphate + 4--1-D-Ribitylamino-5-aminouracil in the cytosol. 5-amino-6-(5-phosphoribitylamino)uracil phosphatase (EC 3.1.3.-, 3.1.3.104), encoded by bamn:BASU_3216 or vdn:NCTC11831_01384 or bht:DIC78_13130.